One subsystem of AGORA2 Streptococcus pneumoniae 4075 00, a genome-scale metabolic model of Streptococcus pneumoniae 4075 00, version 2.01: 159 reactions and 104 genes.

reaction | equation | compartment | EC | gene rule | PMID
Demand for ATP, Cytosolic | ATP + H2O → ADP + H+ + phosphate | cytosol | - | - | -
DNA replication | → DNA replication | cytosol | - | CN28_RS07650 and CN28_RS10745 and CN28_RS05950 and CN28_RS07015 and CN28_RS07160 and CN28_RS06920 and CN28_RS07520 and CN28_RS05690 and unknown genes and CN28_RS07725 and CN28_RS09925 and CN28_RS05885 and unknown genes and CN28_RS05895 and CN28_RS11445 and CN28_RS06110 and CN28_RS11440 and unknown gene and CN28_RS08570 and CN28_RS10875 and CN28_RS07140 | -
Protein biosynthesis | → Protein biosynthesis | cytosol | - | CN28_RS04625 and CN28_RS04330 and CN28_RS07930 and CN28_RS05230 and CN28_RS04260 and CN28_RS12275 and CN28_RS05205 and CN28_RS13385 and unknown gene and CN28_RS04245 and CN28_RS07105 and CN28_RS04295 and CN28_RS08470 and unknown gene and CN28_RS04230 and CN28_RS04340 and CN28_RS04205 and CN28_RS04220 and CN28_RS04630 and CN28_RS13035 and CN28_RS04225 and CN28_RS07900 and CN28_RS07870 and CN28_RS04280 and CN28_RS05100 and CN28_RS10510 and CN28_RS10335 and CN28_RS04240 and CN28_RS04285 and CN28_RS07115 and CN28_RS04270 and CN28_RS04215 and unknown gene and CN28_RS04255 and CN28_RS09920 and CN28_RS10360 and CN28_RS12865 and CN28_RS06405 and CN28_RS09425 and (CN28_RS06460 or CN28_RS13040 or CN28_RS03185) and CN28_RS08205 and CN28_RS04300 and CN28_RS13435 and CN28_RS09375 and CN28_RS06400 and CN28_RS12725 and CN28_RS08805 and CN28_RS12765 and CN28_RS03575 and CN28_RS05815 and CN28_RS13505 and CN28_RS04290 and CN28_RS08070 and CN28_RS05595 and CN28_RS04435 and CN28_RS04505 and CN28_RS09930 and CN28_RS10870 and CN28_RS05210 and CN28_RS12930 and CN28_RS09365 and CN28_RS04250 and CN28_RS07925 and CN28_RS08530 and CN28_RS04510 and CN28_RS04325 and CN28_RS05215 and CN28_RS04275 and CN28_RS04235 and CN28_RS04320 and CN28_RS04200 and CN28_RS04210 and CN28_RS09935 and CN28_RS04265 and CN28_RS09315 and CN28_RS09140 and CN28_RS08475 | -
RNA transcription | → RNA transcription | cytosol | - | CN28_RS07560 and CN28_RS07655 and unknown gene and CN28_RS10015 and CN28_RS05545 and CN28_RS12135 and CN28_RS12495 and unknown gene and CN28_RS07555 and CN28_RS04335 and CN28_RS09505 and unknown gene and CN28_RS06925 | -
Boundary reactions, cytosol, leaves the system: 5-deoxyribose; 5-Methylthio-D-ribose; Hydroquinone; Sodium; Ubiquinol-8; teichuronic acid (GlcA + GalNac, 45 repeating unit).
Boundary reactions, cytosol, both ways: 4,5-dihydroxy-2,3-pentanedione; Produced biomass; Peptidoglycan polymer (n-1 subunits).
Boundary reactions, extracellular space, both ways: meso-2,6-Diaminoheptanedioate; 4-Aminobenzoate; 4-Amino-5-hydroxymethyl-2-methylpyrimidine; 7-Aminoclonazepam; Tyr-194 of apo-glycogenin protein (primer for glycogen synthesis); Acetate; Acetaldehyde; N-acetyl-D-glucosamine; N-acetylneuraminate; Adenine; Adenosylcobalamin; L-alanine; L-alanyl-L-aspartate; L-alanyl-L-glutamine; L-alanyl-L-glutamate; L-alanylglycine; L-alanyl-L-histidine; L-alanyl-L-leucine; L-alanyl-L-threonine; 7-Amino Nitrozepam; L-arabinose; Arbutin; L-arginine; L-asparagine; L-aspartate; Biotin; calcium(2+); Cadmium; cellobiose; L-cysteinylglycine; Chloramphenicol; Chloride; Carbon dioxide; Co2+; Cu2+; L-cysteine; Clonazepam; Gemcitabine; 2,2-Difluorodeoxyuridine; Dephospho-CoA; Ethanol; formaldehyde; Fe2+; Fe3+; Folate; Formate; D-Fructose; Fumarate; D-Galactose; galactitol; D-Glucosamine; glycolaldehyde; D-glucose; D-glucuronate; L-glutamine; L-glutamate; Glycine; Glycyl-L-asparagine; Glycyl-L-aspartate; glycine betaine; Glycerol; Gly-Cys; Glycyl-L-glutamine; Glycyl-L-glutamate; glycogen, structure 2 (glycogenin-1,6-{7[1,4-Glc], 4[1,4-Glc]}); glycogen, structure 4 (glycogenin-1,6-{2[1,4-Glc], [1,4-Glc]}); glycogen, structure 5 (glycogenin-2[1,4-Glc]); Glycylleucine; Glycyl-L-methionine; Glycylphenylalanine; Glycylproline; Glycyl-L-tyrosine; proton; Water; Hydrogen sulfide; hyaluronan; hyaluronan degradation product 1; hyaluronan biosynthesis, precursor 1; Hg2+; L-histidine; Hypoxanthine; L-isoleucine; Chicory inulin; potassium; Kestose (2 fru, 1 glc inulin-type fructo-oligosaccharide); Kestopentaose (4 fru, 1 glc inulin-type fructo-oligosaccharide); Kestotetraose (3 fru, 1 glc inulin-type fructo-oligosaccharide); L-lactate; Lactulose; Lactose; L-leucine; L-lysine; Maltose; Maltohexaose; maltotriose; D-Mannose; D-Methionine; L-methionine; L-methionyl-L-alanine; L-methionine-R-sulfoxide; L-Methionine Sulfoxide; magnesium; Mn2+; D-Mannitol; Menaquinone 7; Sodium; Nicotinate; Nicotinamide; Nitrosochloramphenicol; Ammonium; NMN; Nitrate; Nitrazepam, Benzalin, Neozepam; O2; Ornithine; Lead; L-phenylalanine; Protoheme; hydrogenphosphate; (R)-Pantothenate; L-proline; Putrescine; Pyridoxine; Ubiquinone-8; Raffinose; Riboflavin; Salicin; D-glucitol; sulfate; Spermidine; Stachyose; Succinate; Sucrose; Thiamin; L-threonine; trimethylamine; Trimethylamine N-oxide; Trehalose; L-tryptophan; L-tyrosine; uracil; Urea; L-valine; Xanthine; aldehydo-D-xylose; Zinc.

Subsystem: Exchange/demand reaction